One subsystem of Reduced_model_CF_WT_P6_Bio142 (LewisLabUCSD/iCHO3K), a genome-scale metabolic model of an organism or community that the file does not name: 19 reactions and 7 genes.

reaction | equation | compartment | EC | gene rule | PMID
Sulfide:quinone oxidoreductase, mitochondrial | 2 H+ + ubiquinone-10 + reduced glutathione + hydrosulfide => ubiquinol-10 + s-sulfanylglutathione | mitochondrion | - | Sqor | -
Sulfide:quinone oxidoreductase, mitochondrial | ubiquinone-10 + hydrosulfide + hydrogen cyanide => ubiquinol-10 + thiocyanate | mitochondrion | - | Sqor | -
3,4 Hydroxyphenyl lactate formation | H+ + NADH + 3-(4-hydroxyphenyl)pyruvate => NAD+ + 3 4 hydroxyphenyl lactate c9h9o4 | mitochondrion | 1.1.1.222, 1.1.1.237 | Mdh2 | -
4-hydroxycinnamate formation | 3 4 hydroxyphenyl lactate c9h9o4 => h2o + 4-Coumarate | mitochondrion | 4.2.1.- | - | -
p-coumaroyl-CoA formation | CoA + atp c10h12n5o13p3 + 4-Coumarate => amp c10h12n5o7p + diphosphate + p coumaroyl coa c30h38n7o18p3s1 | mitochondrion | 6.2.1.12 | - | -
4-hydroxybenzoyl-CoA formation | h2o + CoA + NAD+ + p coumaroyl coa c30h38n7o18p3s1 => acetyl-coa + H+ + NADH + 4 hydroxybenoyl coa c28h36n7o18p3s | mitochondrion | - | - | -
4-hydroxybenzoate formation | h2o + 4 hydroxybenoyl coa c28h36n7o18p3s => CoA + H+ + 4-hydroxybenzoate | mitochondrion | 3.1.2.23 | - | -
Hydroxybenzoate Decaprenyltransferase | all trans decaprenyl diphosphate + 4-hydroxybenzoate => diphosphate + 3-decaprenyl-4-hydroxybenzoate | mitochondrion | 2.5.1.39 | Coq2 | -
Hydroxylation of 3-Decaprenyl-4-hydroxybenzoate (NADPH) | H+ + o2 + NADPH + 3-decaprenyl-4-hydroxybenzoate => h2o + NADP+ + 3-decaprenyl-4,5-dihdydroxybenzoate | mitochondrion | - | Coq6 | -
dihydroxydecaprenylbenzoate methyltransferase | s-adenosyl-l-methionine + 3-decaprenyl-4,5-dihdydroxybenzoate => H+ + s-adenosyl-l-homocysteine + 3-decaprenyl-4-hydroxy-5-methoxybenzoate | mitochondrion | - | Coq3 | -
3-Decaprenyl-4-hydroxy-5-methoxybenzoate decarboxylation | H+ + 3-decaprenyl-4-hydroxy-5-methoxybenzoate => co2 + 2-decaprenyl-6-methoxyphenol | mitochondrion | 4.1.1 | - | -
Ubiquinone biosynthesis monooxgenase COQ6 | o2 + 2-decaprenyl-6-methoxyphenol => h2o + 2-decaprenyl-6-methoxy-1,4-benzoquinone | mitochondrion | - | Coq6 | -
Ubiquinone biosynthesis methyltransferase COQ5 | s-adenosyl-l-methionine + 2-decaprenyl-6-methoxy-1,4-benzoquinone => H+ + s-adenosyl-l-homocysteine + 2-decaprenyl-3-methyl-6-methoxy-1,4-benzoquinone | mitochondrion | - | Coq5 | -
Ubiquinone biosynthesis COQ7 | H+ + o2 + NADPH + 2-decaprenyl-3-methyl-6-methoxy-1,4-benzoquinone => h2o + NADP+ + 2-decaprenyl-3-methyl-5-hydroxy-6-methoxy-1,4-benzoquinone | mitochondrion | - | Coq7 | -
methyltransferase COQ3 | s-adenosyl-l-methionine + 2-decaprenyl-3-methyl-5-hydroxy-6-methoxy-1,4-benzoquinone => H+ + ubiquinone-10 + s-adenosyl-l-homocysteine | mitochondrion | - | Coq3 | -
HMR 6907 | 3 H+ + o2 + NADPH + 2-decaprenyl-6-methoxyphenol => h2o + NADP+ + 2-methoxy-6-all trans-decaprenyl-2-methoxy-1,4-benzoquinol | mitochondrion | - | Coq6 | -
2-Methoxy-6-Polyprenyl-1, 4-Benzoquinol Methylase | s-adenosyl-l-methionine + 2-methoxy-6-all trans-decaprenyl-2-methoxy-1,4-benzoquinol => H+ + s-adenosyl-l-homocysteine + 6-methoxy-3-methyl-2-all-trans-decaprenyl-1,4-benzoquinol | mitochondrion | - | Coq5 | -
HMR 6909 | H+ + o2 + NADPH + 6-methoxy-3-methyl-2-all-trans-decaprenyl-1,4-benzoquinol => h2o + NADP+ + 3-demethylubiquinol-10 | mitochondrion | - | Coq7 | -
3-Demethylubiquinol 3-O-Methyltransferase | s-adenosyl-l-methionine + 3-demethylubiquinol-10 => 3 H+ + ubiquinol-10 + s-adenosyl-l-homocysteine | mitochondrion | - | Coq3 | -

Subsystem: UBIQUINONE AND OTHER TERPENOID-QUINONE SYNTHESIS